One subsystem of IJN1463EXP_duplicated (brsynth/damn_library), a genome-scale metabolic model of Pseudomonas putida KT2440: 18 reactions and 13 genes.
The model file names no subsystems; reactions are grouped by the subsystem or pathway that their identifiers have in BiGG, VMH, KEGG or MetaCyc, so a group may be only a fragment of its pathway.

reaction | equation | compartment | EC | gene rule | PMID
2-dehydro-3-deoxy-phosphogluconate aldolase | 2-Dehydro-3-deoxy-D-gluconate 6-phosphate => Glyceraldehyde 3-phosphate + Pyruvate | cytosol | 4.1.2.14, 4.1.2.55 | eda | -
Transaldolase | Glyceraldehyde 3-phosphate + Sedoheptulose 7-phosphate => D-Erythrose 4-phosphate + D-Fructose 6-phosphate | cytosol | 2.2.1.2 | tal | -
Transketolase | D-Erythrose 4-phosphate + D-Xylulose 5-phosphate => D-Fructose 6-phosphate + Glyceraldehyde 3-phosphate | cytosol | 2.2.1.1 | tktA | -
Transaldolase | D-Erythrose 4-phosphate + D-Fructose 6-phosphate => Glyceraldehyde 3-phosphate + Sedoheptulose 7-phosphate | cytosol | 2.2.1.2 | - | -
Transketolase | Glyceraldehyde 3-phosphate + Sedoheptulose 7-phosphate => Alpha-D-Ribose 5-phosphate + D-Xylulose 5-phosphate | cytosol | 2.2.1.1 | - | -
Ribose-5-phosphate isomerase | Alpha-D-Ribose 5-phosphate => D-Ribulose 5-phosphate | cytosol | 5.3.1.6 | rpiA | -
Ribulose 5-phosphate 3-epimerase | D-Ribulose 5-phosphate => D-Xylulose 5-phosphate | cytosol | 5.1.3.1 | rpe | -
Transketolase | Alpha-D-Ribose 5-phosphate + D-Xylulose 5-phosphate => Glyceraldehyde 3-phosphate + Sedoheptulose 7-phosphate | cytosol | 2.2.1.1 | tktA | -
Transketolase | D-Fructose 6-phosphate + Glyceraldehyde 3-phosphate => D-Erythrose 4-phosphate + D-Xylulose 5-phosphate | cytosol | 2.2.1.1 | - | -
Ribulose 5-phosphate 3-epimerase | D-Xylulose 5-phosphate => D-Ribulose 5-phosphate | cytosol | 5.1.3.1 | - | -
Ribose-5-phosphate isomerase | D-Ribulose 5-phosphate => Alpha-D-Ribose 5-phosphate | cytosol | 5.3.1.6 | - | -
6-phosphogluconate dehydratase | 6-Phospho-D-gluconate => 2-Dehydro-3-deoxy-D-gluconate 6-phosphate + H2O | cytosol | 4.2.1.12 | edd | -
Beta-D-Glucose-6-phosphate NADP+ 1-oxoreductase | Beta D glucose 6 phosphate + NADP+ => 6-phospho-D-glucono-1,5-lactone + H+ + NADPH | cytosol | 1.1.1.363, 1.1.1.49 | zwfA or zwf or zwfB | -
6-phosphogluconolactonase | 6-phospho-D-glucono-1,5-lactone + H2O => 6-Phospho-D-gluconate + H+ | cytosol | 3.1.1.31 | pgl | -
Phosphogluconate dehydrogenase | 6-Phospho-D-gluconate + NADP+ => CO2 + NADPH + D-Ribulose 5-phosphate | cytosol | 1.1.1.44, 1.1.1.351 | gntZ | -
Glucose 6-phosphate dehydrogenase | D-Glucose 6-phosphate + NADP+ => 6-phospho-D-glucono-1,5-lactone + H+ + NADPH | cytosol | 1.1.1.363, 1.1.1.49 | zwfA or zwf or zwfB | -
Glucose 6 phosphate isomerase | D-Glucose 6-phosphate => Beta D glucose 6 phosphate | cytosol | 5.3.1.9, 5.1.3.15 | pgi-I or pgi-II | -
Glucose 6 phosphate isomerase | Beta D glucose 6 phosphate => D-Glucose 6-phosphate | cytosol | 5.1.3.15, 5.3.1.9 | - | -

Genes: eda, edd, zwfA, zwf, zwfB, pgi-I, pgi-II, gntZ, pgl, rpe, rpiA, tal, tktA

Subsystem: Pentose phosphate pathway